UDP-N-acetylmuramoyl-pentapeptide biosynthesis III (meso-diaminopimelate containing) in an organism or community that the file does not name
Subsystem of GCA_036503815.1 (dienerlab/2026_strain_course), a genome-scale metabolic model of an organism or community that the file does not name. It holds 8 reactions and 7 genes.

- Phosphoenolpyruvate + UDP-N-acetylglucosamine => Phosphate + UDP-N-acetylglucosamine enolpyruvate in the cytosol. Phosphoenolpyruvate:UDP-N-acetyl-D-glucosamine 1-carboxyvinyl-transferase (EC 2.5.1.7), encoded by AP027764_1_578.
- H+ + NADH + UDP-N-acetylglucosamine enolpyruvate => NAD + UDP-MurNAc in the cytosol. UDP-N-acetylmuramate:NADP+ oxidoreductase (EC 1.3.1.98), encoded by AP027764_1_4284.
- ATP + L-Alanine + UDP-MurNAc => Phosphate + H+ + ADP + UDP-N-acetylmuramoyl-L-alanine in the cytosol. UDP-N-acetylmuramate:L-alanine ligase (ADP-forming) (EC 6.3.2.8), encoded by AP027764_1_3729.
- H+ + NADPH + UDP-N-acetylglucosamine enolpyruvate => NADP + UDP-MurNAc in the cytosol. UDP-N-acetylmuramate:NADP+ oxidoreductase (EC 1.3.1.98), encoded by AP027764_1_4284.
- ATP + 2 D-Alanine => Phosphate + H+ + ADP + Ala-Ala in the cytosol. D-AlanineD-Alanine ligase (ADP-forming) (EC 6.3.2.4), encoded by AP027764_1_3434 or AP027764_1_3728.
- ATP + Ala-Ala + UDP-N-acetylmuramoyl-L-alanyl-D-glutamyl-L-lysine => Phosphate + H+ + ADP + UDP-N-acetylmuramoyl-L-alanyl-D-glutamyl-L-lysyl-D-alanyl-D-alanine in the cytosol. UDP-N-acetylmuramoyl-L-alanyl-D-glutamyl-L-lysine:alanyl-D-alanine ligase (ADP-forming) (EC 6.3.2.10), encoded by AP027764_1_3734.
- ATP + Ala-Ala + UDP-N-acetylmuramoyl-L-alanyl-D-gamma-glutamyl-meso-2-6-diaminopimelate => Phosphate + H+ + ADP + UDP-N-acetylmuramoyl-L-alanyl-D-glutamyl-6-carboxy-L-lysyl-D-alanyl- D-alanine in the cytosol. UDP-N-acetylmuramoyl-L-alanyl-D-glutamyl-meso-2,6-diaminoheptanedioate:D-alanyl-D-alanine ligase(ADP-forming) (EC 6.3.2.10), encoded by AP027764_1_3734.
- ATP + meso-2,6-Diaminopimelate + UDP-N-acetylmuramoyl-L-alanyl-D-glutamate => Phosphate + H+ + ADP + UDP-N-acetylmuramoyl-L-alanyl-D-gamma-glutamyl-meso-2-6-diaminopimelate in the cytosol. UDP-N-acetylmuramoyl-L-alanyl-D-glutamate:(L)-meso-2,6-diaminoheptanedioate gamma-ligase (ADP-forming) (EC 6.3.2.13), encoded by AP027764_1_3735.

Genes: AP027764_1_578, AP027764_1_3434, AP027764_1_3728, AP027764_1_3735, AP027764_1_4284, AP027764_1_3729, AP027764_1_3734